L-arginine biosynthesis II (acetyl cycle) in Lachnobacterium bovis NK4B19
Subsystem of Lachnobacterium_bovis_NK4B19_[LacbovNK4B19_FD]-draft (thh32/MiMiC2), a genome-scale metabolic model of Lachnobacterium bovis NK4B19. It holds 11 reactions and 10 genes.

1. L-Glutamine amidohydrolase (rxn00189_c0), EC 6.3.5.5, 2.7.2.9
   H2O + L-Glutamine => L-Glutamate + NH3  (cytosol)
   Genes: scaffold00001_50306_49704 and scaffold00006_29102_25986 and scaffold00006_30172_29120

2. Acetyl-CoA:L-glutamate N-acetyltransferase (rxn00192_c0), EC 2.3.1.1
   L-Glutamate + Acetyl-CoA => H+ + CoA + N-Acetyl-L-glutamate  (cytosol)
   Genes: scaffold00009_26364_25222

3. ATP:N-acetyl-L-glutamate 5-phosphotransferase (rxn01917_c0), EC 2.7.2.8
   ATP + N-Acetyl-L-glutamate <=> ADP + n-acetylglutamyl-phosphate  (cytosol)
   Genes: scaffold00001_132362_131526

4. N-acetyl-L-glutamate-5-semialdehyde:NADP+ 5-oxidoreductase (phosphrylating) (rxn02465_c0), EC 1.2.1.38
   Phosphate + NADP + 2-Acetamido-5-oxopentanoate <=> H+ + NADPH + n-acetylglutamyl-phosphate  (cytosol)
   Genes: scaffold00001_134010_132973

5. N2-Acetyl-L-ornithine:L-glutamate N-acetyltransferase (rxn01636_c0), EC 2.3.1.35
   L-Glutamate + N-Acetylornithine => N-Acetyl-L-glutamate + Ornithine  (cytosol)
   Genes: scaffold00009_26364_25222

6. Carbamoyl-phosphate:L-ornithine carbamoyltransferase (rxn01019_c0), EC 2.1.3.3
   Carbamoylphosphate + Ornithine <=> Phosphate + H+ + Citrulline  (cytosol)
   Genes: scaffold00004_49039_49992

7. L-Citrulline:L-aspartate ligase (AMP-forming) (rxn01434_c0), EC 6.3.4.5
   ATP + L-Aspartate + Citrulline => PPi + 2 H+ + AMP + L-Argininosuccinate  (cytosol)
   Genes: scaffold00001_134399_135559

8. 2-(Nomega-L-arginino)succinate arginine-lyase (fumarate-forming) (rxn00802_c0), EC 4.3.2.1
   L-Argininosuccinate <=> L-Arginine + Fumarate  (cytosol)
   Genes: scaffold00007_6882_5527

9. N2-Acetyl-L-ornithine:2-oxoglutarate aminotransferase (rxn01637_c0), EC 2.6.1.11, 2.6.1.69
   2-Oxoglutarate + N-Acetylornithine <=> L-Glutamate + 2-Acetamido-5-oxopentanoate  (cytosol)
   Genes: scaffold00001_131424_130243

10. hydrogen-carbonate:L-glutamine amido-ligase (ADP-forming, carbamate-phosphorylating) (rxn00414_c0), EC 6.3.5.5, 2.7.2.9
   H2O + 2 ATP + L-Glutamine + H2CO3 => Phosphate + 2 H+ + 2 ADP + L-Glutamate + Carbamoylphosphate  (cytosol)
   Genes: scaffold00006_29102_25986 and scaffold00006_30172_29120

11. rxn07456 (rxn07456_c0), EC 6.3.5.5, 2.7.2.9
   2 ATP + NH3 + H2CO3 => Phosphate + 2 H+ + 2 ADP + Carbamoylphosphate  (cytosol)
   Genes: scaffold00006_29102_25986 and scaffold00006_30172_29120